# Biosynthesis of cofactors - Nostoc piscinale
KEGG pathway npz01240
Organism: Nostoc piscinale (Prokaryotes > Bacteria > Cyanobacteriota > Nostoc)
Projected from a reference pathway through KEGG orthologs, so not all of it need apply to this organism.
Only part of this genome's gene assignments is listed here.
Class: Pathway map

[Coenzyme A biosynthesis, pantothenate => CoA (module M00120, complete in this genome)]
(1) Pantothenate => D-4'-Phosphopantothenate. Reaction R03018.
(2) D-4'-Phosphopantothenate => (R)-4'-Phosphopantothenoyl-L-cysteine. CTP + D-4'-Phosphopantothenate + L-Cysteine <=> CMP + Diphosphate + (R)-4'-Phosphopantothenoyl-L-cysteine (R04231, EC 6.3.2.5). Catalysed by phosphopantothenoylcysteine decarboxylase / phosphopantothenate---cysteine ligase: ACX27_27170.
(3) (R)-4'-Phosphopantothenoyl-L-cysteine => Pantetheine 4'-phosphate. (R)-4'-Phosphopantothenoyl-L-cysteine <=> Pantetheine 4'-phosphate + CO2 (R03269, EC 4.1.1.36). Catalysed by phosphopantothenoylcysteine decarboxylase / phosphopantothenate---cysteine ligase: ACX27_27170.
(4) Pantetheine 4'-phosphate => Dephospho-CoA. ATP + Pantetheine 4'-phosphate <=> Diphosphate + Dephospho-CoA (R03035, EC 2.7.7.3). Catalysed by pantetheine-phosphate adenylyltransferase: ACX27_01510.
(5) Dephospho-CoA => CoA. ATP + Dephospho-CoA <=> ADP + CoA (R00130, EC 2.7.1.24). Catalysed by dephospho-CoA kinase: coaE (ACX27_07515).

[Lipoic acid biosynthesis, plants and bacteria, octanoyl-ACP => dihydrolipoyl-E2/H (module M00881, complete in this genome)]
(1) Octanoyl-[acp] => [Lipoyl-carrier protein E2]-N6-octanoyl-L-lysine. Reaction R12427.
(2) [Lipoyl-carrier protein E2]-N6-octanoyl-L-lysine => Enzyme N6-(dihydrolipoyl)lysine. [Lipoyl-carrier protein E2]-N6-octanoyl-L-lysine + [Fe-S] cluster scaffold protein carrying a [4Fe-4S]2+ cluster + 2 S-Adenosyl-L-methionine + 2 Reduced [2Fe-2S] ferredoxin + 8 H+ <=> Enzyme N6-(dihydrolipoyl)lysine + [Fe-S] cluster scaffold protein + 2 Hydrogen sulfide + 4 Fe2+ + 2 L-Methionine + 2 5'-Deoxyadenosine + 2 Oxidized [2Fe-2S] ferredoxin (R12423, EC 2.8.1.8). Catalysed by lipoyl synthase: ACX27_10150.
(3) From the substrate of step 1: Octanoyl-[acp] => [Glycine cleavage system H]-N6-octanoyl-L-lysine. Reaction R12428.
(4) [Glycine cleavage system H]-N6-octanoyl-L-lysine => Dihydrolipoylprotein. [Glycine cleavage system H]-N6-octanoyl-L-lysine + [Fe-S] cluster scaffold protein carrying a [4Fe-4S]2+ cluster + 2 S-Adenosyl-L-methionine + 2 Reduced [2Fe-2S] ferredoxin + 8 H+ <=> Dihydrolipoylprotein + [Fe-S] cluster scaffold protein + 2 Hydrogen sulfide + 4 Fe2+ + 2 L-Methionine + 2 5'-Deoxyadenosine + 2 Oxidized [2Fe-2S] ferredoxin (R12424, EC 2.8.1.8). Catalysed by lipoyl synthase: ACX27_10150.

[Phylloquinone biosynthesis, chorismate (+ phytyl-PP) => phylloquinol (module M00932, partly present)]
(1) Chorismate <=> Isochorismate (R01717, EC 5.4.4.2). Catalysed by menaquinone-specific isochorismate synthase: ACX27_01160.
(2) Isochorismate => 2-Succinyl-5-enolpyruvyl-6-hydroxy-3-cyclohexene-1-carboxylate. Isochorismate + 2-Oxoglutarate <=> 2-Succinyl-5-enolpyruvyl-6-hydroxy-3-cyclohexene-1-carboxylate + CO2 (R08165, EC 2.2.1.9). Catalysed by 2-succinyl-5-enolpyruvyl-6-hydroxy-3-cyclohexene-1-carboxylate synthase: ACX27_08060.
(3) 2-Succinyl-5-enolpyruvyl-6-hydroxy-3-cyclohexene-1-carboxylate => (1R,6R)-6-Hydroxy-2-succinylcyclohexa-2,4-diene-1-carboxylate. 2-Succinyl-5-enolpyruvyl-6-hydroxy-3-cyclohexene-1-carboxylate <=> (1R,6R)-6-Hydroxy-2-succinylcyclohexa-2,4-diene-1-carboxylate + Pyruvate (R08166, EC 4.2.99.20). Catalysed by 2-succinyl-6-hydroxy-2,4-cyclohexadiene-1-carboxylate synthase: ACX27_09645.
(4) (1R,6R)-6-Hydroxy-2-succinylcyclohexa-2,4-diene-1-carboxylate => 2-Succinylbenzoate. 2-Succinylbenzoate + H2O <=> (1R,6R)-6-Hydroxy-2-succinylcyclohexa-2,4-diene-1-carboxylate (R04031, EC 4.2.1.113). Catalysed by o-succinylbenzoate synthase: ACX27_01170.
(5) 2-Succinylbenzoate => 2-Succinylbenzoyl-CoA. ATP + 2-Succinylbenzoate + CoA <=> AMP + Diphosphate + 2-Succinylbenzoyl-CoA (R04030, EC 6.2.1.26). Catalysed by o-succinylbenzoate---CoA ligase: ACX27_01175.
(6) 2-Succinylbenzoyl-CoA => 1,4-Dihydroxy-2-naphthoyl-CoA. Reaction R07263.
(7) 1,4-Dihydroxy-2-naphthoyl-CoA => 1,4-Dihydroxy-2-naphthoate. Reaction R07262.
(8) 1,4-Dihydroxy-2-naphthoate => 2-Carboxy-1,4-naphthoquinone. Reaction R12254.
(9) 2-Carboxy-1,4-naphthoquinone + Phytyl diphosphate => 2-Phytyl-1,4-naphthoquinone. Phytyl diphosphate + 2-Carboxy-1,4-naphthoquinone <=> 2-Phytyl-1,4-naphthoquinone + Diphosphate + CO2 (R12255, EC 2.5.1.130). Catalysed by 2-carboxy-1,4-naphthoquinone phytyltransferase: ACX27_01165.
(10) 2-Phytyl-1,4-naphthoquinone => Demethylphylloquinol. 2-Phytyl-1,4-naphthoquinone + NADPH + H+ <=> Demethylphylloquinol + NADP+ (R11061, EC 1.6.5.12). Catalysed by demethylphylloquinone reductase: ACX27_21560.
(11) Demethylphylloquinol => Phylloquinol. Demethylphylloquinol + S-Adenosyl-L-methionine <=> Phylloquinol + S-Adenosyl-L-homocysteine (R04994, EC 2.1.1.329). Catalysed by demethylphylloquinol methyltransferase: ACX27_10055.

[Further reactions]
* Uroporphyrinogen III => Precorrin 2. 2 S-Adenosyl-L-methionine + Uroporphyrinogen III <=> 2 S-Adenosyl-L-homocysteine + Precorrin 2 (R03194, EC 2.1.1.107). Catalysed by uroporphyrinogen III methyltransferase / synthase: ACX27_07100.
* Cobalt-dihydro-precorrin 6 => Cobalt-precorrin 7. Cobalt-dihydro-precorrin 6 + S-Adenosyl-L-methionine <=> Cobalt-precorrin 7 + S-Adenosyl-L-homocysteine + CO2 (R07774, EC 2.1.1.196). Catalysed by precorrin-6B C5,15-methyltransferase / cobalt-precorrin-6B C5,C15-methyltransferase: ACX27_20340.
* Cobalt-precorrin 7 => Cobalt-precorrin 8. Cobalt-precorrin 7 + S-Adenosyl-L-methionine <=> Cobalt-precorrin 8 + S-Adenosyl-L-homocysteine (R07775, EC 2.1.1.289). Catalysed by precorrin-6B C5,15-methyltransferase / cobalt-precorrin-6B C5,C15-methyltransferase: ACX27_20340.
* Precorrin 6Y => Precorrin 8X. 2 S-Adenosyl-L-methionine + Precorrin 6Y <=> 2 S-Adenosyl-L-homocysteine + Precorrin 8X + CO2 (R05149, EC 2.1.1.132). Catalysed by precorrin-6B C5,15-methyltransferase / cobalt-precorrin-6B C5,C15-methyltransferase: ACX27_20340.
* L-Glutamate => L-Glutamyl-tRNA(Glu). tRNA(Glu) + L-Glutamate + ATP <=> L-Glutamyl-tRNA(Glu) + Diphosphate + AMP (R05578, EC 6.1.1.17). Catalysed by glutamyl-tRNA synthetase: ACX27_28440.
* Hydroxymethylbilane => Uroporphyrinogen III. Hydroxymethylbilane <=> Uroporphyrinogen III + H2O (R03165, EC 4.2.1.75). Catalysed by uroporphyrinogen III methyltransferase / synthase: ACX27_07100.
* Malonyl-[acp] methyl ester => 3-Ketoglutaryl-[acp] methyl ester. Malonyl-[acp] methyl ester + Malonyl-[acyl-carrier protein] <=> 3-Ketoglutaryl-[acp] methyl ester + CO2 + Acyl-carrier protein (R10115, EC 2.3.1.179). Catalysed by 3-oxoacyl-[acyl-carrier-protein] synthase II: ACX27_06870.
* Glutaryl-[acp] methyl ester => 3-Ketopimeloyl-[acp] methyl ester. Glutaryl-[acp] methyl ester + Malonyl-[acyl-carrier protein] <=> 3-Ketopimeloyl-[acp] methyl ester + CO2 + Acyl-carrier protein (R10119, EC 2.3.1.179). Catalysed by 3-oxoacyl-[acyl-carrier-protein] synthase II: ACX27_06870.
* Riboflavin => FMN. ATP + Riboflavin <=> ADP + FMN (R00549, EC 2.7.1.26). Catalysed by riboflavin kinase / FMN adenylyltransferase: ACX27_23710.
* FMN => FAD. ATP + FMN <=> Diphosphate + FAD (R00161, EC 2.7.7.2). Catalysed by riboflavin kinase / FMN adenylyltransferase: ACX27_23710.
* 1-Deoxy-D-xylulose 5-phosphate + Iminoglycine + Thiocarboxy-[sulfur-carrier protein] => 2-[(2R,5Z)-2-Carboxy-4-methylthiazol-5(2H)-ylidene]ethyl phosphate. 1-Deoxy-D-xylulose 5-phosphate + Iminoglycine + Thiocarboxy-[sulfur-carrier protein] <=> 2-[(2R,5Z)-2-Carboxy-4-methylthiazol-5(2H)-ylidene]ethyl phosphate + Sulfur-carrier protein + 2 H2O (R10247, EC 2.8.1.10). Catalysed by thiazole synthase: ACX27_02110.
* Aminoimidazole ribotide => 4-Amino-2-methyl-5-(phosphooxymethyl)pyrimidine. Aminoimidazole ribotide + S-Adenosyl-L-methionine <=> 4-Amino-2-methyl-5-(phosphooxymethyl)pyrimidine + 5'-Deoxyadenosine + L-Methionine + Formate + CO (R03472, EC 4.1.99.17). Catalysed by phosphomethylpyrimidine synthase: ACX27_10540.
* Chorismate <=> 4-Hydroxybenzoate. 4-Hydroxybenzoate + Pyruvate <=> Chorismate (R01302, EC 4.1.3.40). Catalysed by chorismate lyase: ACX27_30270.
* 4-Hydroxybenzoate + all-trans-Polyprenyl diphosphate => 4-Hydroxy-3-polyprenylbenzoate. all-trans-Polyprenyl diphosphate + 4-Hydroxybenzoate <=> 4-Hydroxy-3-polyprenylbenzoate + Diphosphate (R05000, EC 2.5.1.39). Catalysed by 4-hydroxybenzoate polyprenyltransferase: ubiA (ACX27_27790).
* 4-Hydroxy-3-polyprenylbenzoate => 2-Polyprenylphenol. 2-Polyprenylphenol + CO2 <=> 4-Hydroxy-3-polyprenylbenzoate (R04985, EC 4.1.1.98). Catalysed by 4-hydroxy-3-polyprenylbenzoate decarboxylase: ACX27_06310; flavin prenyltransferase: ACX27_18660.
* 2-Polyprenyl-6-methoxyphenol => 2-Methoxy-6-all-trans-polyprenyl-1,4-benzoquinol. 2-Polyprenyl-6-methoxyphenol + Oxygen <=> 2-Methoxy-6-all-trans-polyprenyl-1,4-benzoquinol + H2O (R12658, EC 1.14.13.-). Catalysed by 2-octaprenyl-6-methoxyphenol hydroxylase: ACX27_28065.
* 7,8-Dihydroneopterin => 6-(Hydroxymethyl)-7,8-dihydropterin. 7,8-Dihydroneopterin <=> Glycolaldehyde + 6-(Hydroxymethyl)-7,8-dihydropterin (R03504, EC 4.1.2.25). Catalysed by 7,8-dihydroneopterin aldolase/epimerase/oxygenase: ACX27_08065.
* Dihydropteroate => Dihydrofolate. ATP + Dihydropteroate + L-Glutamate <=> ADP + Orthophosphate + Dihydrofolate (R02237, EC 6.3.2.12, 6.3.2.17). Catalysed by dihydrofolate synthase / folylpolyglutamate synthase: ACX27_02435.
* L-Glutamine => Carbamoyl phosphate. 2 ATP + L-Glutamine + HCO3- + H2O <=> 2 ADP + Orthophosphate + L-Glutamate + Carbamoyl phosphate (R00575, EC 6.3.5.5). Catalysed by carbamoyl-phosphate synthase large subunit: carB (ACX27_15265).
* N-Carbamoyl-L-aspartate => (S)-Dihydroorotate. (S)-Dihydroorotate + H2O <=> N-Carbamoyl-L-aspartate (R01993, EC 3.5.2.3). Catalysed by dihydroorotase: ACX27_20195.
* (S)-Dihydroorotate => Orotate. (S)-Dihydroorotate + Fumarate <=> Orotate + Succinate (R01867, EC 1.3.98.1). Catalysed by dihydroorotate dehydrogenase (fumarate): ACX27_07485.
* 7,8-Diaminononanoate => Dethiobiotin. ATP + 7,8-Diaminononanoate + CO2 <=> ADP + Orthophosphate + Dethiobiotin (R03182, EC 6.3.3.3). Catalysed by dethiobiotin synthetase: ACX27_15720.
* (R)-Pantoate + beta-Alanine => Pantothenate. ATP + (R)-Pantoate + beta-Alanine <=> AMP + Diphosphate + Pantothenate (R02473, EC 6.3.2.1). Catalysed by pantoate ligase / CMP/dCMP kinase: ACX27_01255.
* (8S)-3',8-Cyclo-7,8-dihydroguanosine 5'-triphosphate => Precursor Z. (8S)-3',8-Cyclo-7,8-dihydroguanosine 5'-triphosphate + H2O <=> Precursor Z + Diphosphate (R11372, EC 4.6.1.17). Catalysed by cyclic pyranopterin monophosphate synthase: moaC (ACX27_02235).
* 8-Amino-7-oxononanoate => 8-Amino-7-(carboxyamino)nonanoate. 8-Amino-7-oxononanoate + Protein lysine + CO2 <=> 8-Amino-7-(carboxyamino)nonanoate + [Protein]-(S)-2-amino-6-oxohexanoate (R12935, EC 2.6.1.121). Catalysed by 8-amino-7-oxononanoate carboxylating dehydrogenase: ACX27_26410.
* 8-Amino-7-(carboxyamino)nonanoate => Dethiobiotin. 8-Amino-7-(carboxyamino)nonanoate + ATP <=> Dethiobiotin + ADP + Orthophosphate (R12934, EC 6.3.3.3). Catalysed by dethiobiotin synthetase: ACX27_15720.
* UMP <=> UDP. ATP + UMP <=> ADP + UDP (R00158, EC 2.7.4.22). Catalysed by uridylate kinase: pyrH (ACX27_26875).
* Tetrahydrofolate => 5,10-Methylenetetrahydrofolate. 5,10-Methylenetetrahydrofolate + Glycine + H2O <=> Tetrahydrofolate + L-Serine (R00945, EC 2.1.2.1). Catalysed by glycine hydroxymethyltransferase: glyA (ACX27_02050).
* gamma-L-Glutamyl-L-cysteine => Glutathione. ATP + gamma-L-Glutamyl-L-cysteine + Glycine <=> ADP + Orthophosphate + Glutathione (R00497, EC 6.3.2.3). Catalysed by glutathione synthase: ACX27_22780.
* Chorismate => 4-Amino-4-deoxychorismate. Chorismate + L-Glutamine <=> 4-Amino-4-deoxychorismate + L-Glutamate (R01716, EC 2.6.1.85). Catalysed by para-aminobenzoate synthetase component I: ACX27_14220.
* 4-Amino-4-deoxychorismate => 4-Aminobenzoate. 4-Amino-4-deoxychorismate <=> 4-Aminobenzoate + Pyruvate (R05553, EC 4.1.3.38). Catalysed by 4-amino-4-deoxychorismate lyase: ACX27_29335.
* Phytyl diphosphate + Homogentisate => 2-Methyl-6-phytylquinol. Phytyl diphosphate + Homogentisate <=> 2-Methyl-6-phytylquinol + Diphosphate + CO2 (R07500, EC 2.5.1.115). Catalysed by homogentisate phytyltransferase / homogentisate geranylgeranyltransferase: ubiA (ACX27_07120).
* 2,3-Dimethyl-5-phytylquinol <=> gamma-Tocopherol (R07502, EC 5.5.1.24). Catalysed by tocopherol cyclase: ACX27_26200.
* gamma-Tocopherol => alpha-Tocopherol. S-Adenosyl-L-methionine + gamma-Tocopherol <=> S-Adenosyl-L-homocysteine + alpha-Tocopherol (R07236, EC 2.1.1.95). Catalysed by tocopherol O-methyltransferase: ACX27_23190.
* 2-Methyl-6-phytylquinol <=> delta-Tocopherol (R07503, EC 5.5.1.24). Catalysed by tocopherol cyclase: ACX27_26200.
* delta-Tocopherol => beta-Tocopherol. delta-Tocopherol + S-Adenosyl-L-methionine <=> beta-Tocopherol + S-Adenosyl-L-homocysteine (R07504, EC 2.1.1.95). Catalysed by tocopherol O-methyltransferase: ACX27_23190.
* Heme => Heme O. Heme + H2O + trans,trans-Farnesyl diphosphate <=> Heme O + Diphosphate (R07411, EC 2.5.1.141). Catalysed by heme o synthase: ACX27_01120.
* GTP => 7,8-Dihydroneopterin 3'-triphosphate. GTP + H2O <=> 7,8-Dihydroneopterin 3'-triphosphate + Formate (R00424, EC 3.5.4.16). Catalysed by GTP cyclohydrolase IA: ACX27_13665.
* NAD+ => NADP+. ATP + NAD+ <=> ADP + NADP+ (R00104, EC 2.7.1.23). Catalysed by NAD+ kinase: ppnK (ACX27_03645), ppnK (ACX27_19030).
* Tetrahydrofolate <=> THF-L-glutamate. ATP + Tetrahydrofolate + L-Glutamate <=> ADP + Orthophosphate + THF-L-glutamate (R00942, EC 6.3.2.17). Catalysed by dihydrofolate synthase / folylpolyglutamate synthase: ACX27_02435.
* 3-(4-Hydroxyphenyl)pyruvate => Homogentisate. 3-(4-Hydroxyphenyl)pyruvate + Oxygen <=> Homogentisate + CO2 (R02521, EC 1.13.11.27). Catalysed by 4-hydroxyphenylpyruvate dioxygenase: ACX27_07570.
* Octanoic acid => [Lipoyl-carrier protein E2]-N6-octanoyl-L-lysine. ATP + Octanoic acid + Lipoyl-carrier protein E2 <=> [Lipoyl-carrier protein E2]-N6-octanoyl-L-lysine + AMP + Diphosphate (R12429, EC 6.3.1.20). Catalysed by lipoate---protein ligase: ACX27_15395.
* THF-polyglutamate <=> THF-polyglutamate. ATP + THF-polyglutamate(n) + L-Glutamate <=> ADP + Orthophosphate + THF-polyglutamate(n+1) (R04241, EC 6.3.2.17). Catalysed by dihydrofolate synthase / folylpolyglutamate synthase: ACX27_02435.

[Other genes on the map]
* ACX27_21535: 2-amino-4-hydroxy-6-hydroxymethyldihydropteridine pyrophosphokinase [K00950; EC 2.7.6.3]

[Modules complete in this genome]
* Coenzyme A biosynthesis, pantothenate => CoA (M00120)
* Lipoic acid biosynthesis, plants and bacteria, octanoyl-ACP => dihydrolipoyl-E2/H (M00881)
